# Cardiolipin Biosynthesis CL(16:1(9Z)/18:1(9Z)/18:1(11Z)/16:0) (SMP0093162, PW094183)

Organism: Rattus norvegicus
Category: Metabolic

## Description
Cardiolipin (CL) is an important component of the inner mitochondrial membrane where it constitutes about 20% of the total lipid composition. It is essential for the optimal function of numerous enzymes that are involved in mitochondrial energy metabolism (Wikipedia). Cardiolipin biosynthesis occurs mainly in the mitochondria, but there also exists an alternative synthesis route for CDP-diacylglycerol that takes place in the endoplasmic reticulum. This second route may supplement this pathway. All membrane-localized enzymes are coloured dark green in the image. First, dihydroxyacetone phosphate (or glycerone phosphate) from glycolysis is used by the cytosolic enzyme glycerol-3-phosphate dehydrogenase [NAD(+)] to synthesize sn-glycerol 3-phosphate. Second, the mitochondrial outer membrane enzyme glycerol-3-phosphate acyltransferase esterifies an acyl-group to the sn-1 position of sn-glycerol 3-phosphate to form 1-acyl-sn-glycerol 3-phosphate (lysophosphatidic acid or LPA). Third, the enzyme 1-acyl-sn-glycerol-3-phosphate acyltransferase converts LPA into phosphatidic acid (PA or 1,2-diacyl-sn-glycerol 3-phosphate) by esterifying an acyl-group to the sn-2 position of the glycerol backbone. PA is then transferred to the inner mitochondrial membrane to continue cardiolipin synthesis. Fourth, magnesium-dependent phosphatidate cytidylyltransferase catalyzes the conversion of PA into CDP-diacylglycerol. Fifth, CDP-diacylglycerol--glycerol-3-phosphate 3-phosphatidyltransferase synthesizes phosphatidylglycerophosphate (PGP). Sixth, phosphatidylglycerophosphatase and protein-tyrosine phosphatase dephosphorylates PGP to form phosphatidylglycerol (PG). Last, cardiolipin synthase catalyzes the synthesis of cardiolipin by transferring a phosphatidyl group from a second CDP-diacylglycerol to PG. It requires a divalent metal cation cofactor.

## Steps
1. NADH + Dihydroxyacetone phosphate + Hydrogen Ion => NAD + Glycerol 3-phosphate; enzyme: Glycerol-3-phosphate dehydrogenase [NAD(+)], cytoplasmic (Gpd1l)
2. Palmitoleyl-CoA + Glycerol 3-phosphate => Coenzyme A + LPA(16:1(9Z)/0:0); enzyme: Glycerol-3-phosphate acyltransferase 2, mitochondrial (Gpat2)
3. LPA(16:1(9Z)/0:0) + Oleoyl-CoA => Coenzyme A + PA(16:1(9Z)/18:1(9Z)); enzyme: 1-acylglycerol-3-phosphate O-acyltransferase 1
4. Transport: PA(16:1(9Z)/18:1(9Z)) [Mitochondrial Outer Membrane] => PA(16:1(9Z)/18:1(9Z)) [Mitochondrial Inner Membrane]
5. PA(16:1(9Z)/18:1(9Z)) + Cytidine triphosphate => Pyrophosphate + CDP-DG(16:1(9Z)/18:1(9Z)); enzyme: Phosphatidate cytidylyltransferase (Cds2); EC 2.7.7.41
6. Glycerol 3-phosphate + CDP-DG(16:1(9Z)/18:1(9Z)) => Cytidine monophosphate + PGP(16:1(9Z)/18:1(9Z)); enzyme: CDP-diacylglycerol--glycerol-3-phosphate 3-phosphatidyltransferase (Pgs1); EC 2.7.8.5
7. Water + PGP(16:1(9Z)/18:1(9Z)) => PG(16:1(9Z)/18:1(9Z)) + Phosphate; enzyme: Phosphatidylglycerophosphatase and protein-tyrosine phosphatase 1 (Ptpmt1)
8. CDP-DG(18:1(11Z)/16:0) + PG(16:1(9Z)/18:1(9Z)) => Cytidine monophosphate + CL(16:1(9Z)/18:1(9Z)/18:1(11Z)/16:0); enzyme: Cardiolipin synthase (CMP-forming) (Crls1)

## Linked pathways
Glycolysis via Dihydroxyacetone phosphate

## Proteins
Phosphatidate cytidylyltransferase (Cds2, G3V8W2); Phosphatidylglycerophosphatase and protein-tyrosine phosphatase 1 (Ptpmt1, G3V7B6); CDP-diacylglycerol--glycerol-3-phosphate 3-phosphatidyltransferase (Pgs1, D4A5W8); Cardiolipin synthase (CMP-forming) (Crls1, Q5U2V5); Glycerol-3-phosphate dehydrogenase [NAD(+)] (Gpd1l, D3ZAP9); Glycerol-3-phosphate acyltransferase 2, mitochondrial (Gpat2, D3ZI76); 1-acylglycerol-3-phosphate O-acyltransferase 1

## Metabolites
CDP-DG(16:1(9Z)/18:1(9Z)); CDP-DG(18:1(11Z)/16:0); CL(16:1(9Z)/18:1(9Z)/18:1(11Z)/16:0); Coenzyme A; Cytidine monophosphate; Cytidine triphosphate; Dihydroxyacetone phosphate; Glycerol 3-phosphate; Hydrogen Ion; LPA(16:1(9Z)/0:0); NAD; NADH; Oleoyl-CoA; PA(16:1(9Z)/18:1(9Z)); PG(16:1(9Z)/18:1(9Z)); PGP(16:1(9Z)/18:1(9Z)); Palmitoleyl-CoA; Phosphate; Pyrophosphate; Water